Carbon fixation in photosynthetic organisms in Metamycoplasma hominis ATCC 27545
Subsystem of 1267000.5 (emmamglass/PATHGENN), a genome-scale metabolic model of Metamycoplasma hominis ATCC 27545. It holds 3 reactions and 4 genes.
The model file names no subsystems; reactions are grouped by the subsystem or pathway that their identifiers have in BiGG, VMH, KEGG or MetaCyc, so a group may be only a fragment of its pathway.
Identifiers like mhom:MLBD4_01000 are KEGG genes, often of other species, which seem to stand in for this genome's matching genes.

reaction | equation | compartment | EC | gene rule | PMID
rxn31366_c: Transketolase, Putative | D-fructose-6-phosphate + Glyceraldehyde3-phosphate ⇌ D-Erythrose4-phosphate + D-Xylulose5-phosphate | cytosol | 2.2.1.1 | mhom:MLBD4_01000 | -
rxn31868_c: Sedoheptulose 1,7-Bisphosphate D-Glyceraldehyde-3-Phosphate-Lyase | Glycerone-phosphate + D-Erythrose4-phosphate ⇌ Sedoheptulose 1,7-bisphosphate | cytosol | 4.1.2.-, 4.1.2.13 | mhn:MHP168_014 or mhom:MLBD4_00340 | -
rxn15060_c: D-fructose-6-phosphate D-erythrose-4-phosphate-lyase (adding phosphate, acetyl-phosphate-forming) | 6-O-phosphonato-beta-D-fructofuranose + Phosphate → H2O + Acetylphosphate + D-Erythrose4-phosphate | cytosol | 4.1.2.22 | mhom:MLBD4_01760 | -